Aminobenzoate degradation in Megasphaera geminata F0357
Subsystem of 861450.3 (emmamglass/ProbioticsAndWomensHealth), a genome-scale metabolic model of Megasphaera geminata F0357. It holds 4 reactions and 5 genes.
The model file names no subsystems; reactions are grouped by the subsystem or pathway that their identifiers have in BiGG, VMH, KEGG or MetaCyc, so a group may be only a fragment of its pathway.
The model names genes by KEGG entries, such as din:Selin_2041. These are probably homologs, not this organism's own genes.

1. 4-Hydroxybenzoate Carboxy-Lyase (Phenol-Forming), EC 4.1.1.61
   4-Hydroxybenzoate + H+ => Phenol + CO2  (cytosol)
   Genes: din:Selin_2041

2. 3-hydroxy-5-oxohexanoyl-CoA:acetate CoA-transferase, EC 2.8.3.-, 2.8.3.8
   3-Hydroxy-5-oxohexanoate + Acetyl-CoA <=> 3-Hydroxy-5-oxohexanoyl-CoA + Acetate  (cytosol)
   Genes: meg:DKB62_06935 or bprl:CL2_15490

3. Acylamide aminohydrolase, EC 3.5.1.4
   Benzamide + H2O => NH3 + Benzoate  (cytosol)
   Genes: lagg:B0E33_10030

4. Benzoyl phosphate phosphohydrolase, EC 3.6.1.7
   Benzoyl phosphate + H2O => Phosphate + H+ + Benzoate  (cytosol)
   Genes: sdo:SD1155_09165